One subsystem of Alcanivorax-pacificus (paromita98/RECONSTRUCTION-OF-GENOME-SCALE-METABOLIC-MODEL), a genome-scale metabolic model of Isoalcanivorax pacificus: 4 reactions and 1 gene.

1. Ethanol:NADP+ oxidoreductase, EC 1.1.1.2
   NADP + Ethanol <=> H+ + NADPH + Acetaldehyde  (cytosol)
   Genes: NZ_CP004387_1_2061298_2062341

2. Glycerol:NADP+ oxidoreductase, EC 1.1.1.2
   NADP + Glycerol <=> H+ + NADPH + D-Glyceraldehyde  (cytosol)
   Genes: NZ_CP004387_1_2061298_2062341

3. indole-3-ethanol:NADP+ oxidoreductase, EC 1.1.1.2
   NADP + Tryptophol <=> H+ + NADPH + Indoleacetaldehyde  (cytosol)
   Genes: NZ_CP004387_1_2061298_2062341

4. 6-Hydroxyhexanoate:NADP+ oxidoreductase, EC 1.1.1.2
   NADP + 6-Hydroxyhexanoate <=> H+ + NADPH + 6-Oxohexanoate  (cytosol)
   Genes: NZ_CP004387_1_2061298_2062341

Subsystem: erythritol biosynthesis I